reannotated_base_v3 (JBEI/OMG): Porphyrin and chlorophyll metabolism
Organism: an organism or community that the file does not name
24 reactions and 12 genes.
The model file names no subsystems; reactions are grouped by the subsystem or pathway that their identifiers have in BiGG, VMH, KEGG or MetaCyc, so a group may be only a fragment of its pathway.

1. GSAAMINOTRANS-RXN.m, EC 5.4.3.8
   5-Aminolevulinate <-> L-Glutamate1-semialdehyde  (cytosol)

2. L-glutamate-semialdehyde: NADP+ oxidoreductase(L-glutamyl-tRNA(Glu)-forming), EC 1.2.1.70
   NADPH + H+ + L-Glutamyl-tRNA-Glu <-> NADP + tRNA-Glu + L-Glutamate1-semialdehyde  (cytosol)
   Genes: Pd630_LPD0908316 or Pd630_LPD0908315

3. Glutamate--tRNA ligase, EC 6.1.1.17, 6.1.1.24
   ATP + L-Glutamate + tRNA-Glu <-> PPi + AMP + L-Glutamyl-tRNA-Glu  (cytosol)
   Genes: Pd630_LPD0904870

4. PORPHOBILSYNTH-RXN.d, EC 4.2.1.24
   2 5-Aminolevulinate <-> 2 H2O + Porphobilinogen  (cytosol)
   Genes: Pd630_LPD0908312

5. porphobilinogen:(4-[2-carboxyethyl]-3-[carboxymethyl]pyrrol-2-yl)methyltransferase (hydrolysing), EC 2.5.1.61
   H2O + 4 Porphobilinogen <-> 4 NH3 + Hydroxymethylbilane  (cytosol)
   Genes: Pd630_LPD0908314

6. Adenosyl cobinamide kinase, EC 2.7.1.156
   ATP + Adenosyl cobinamide <-> ADP + Adenosyl cobinamide phosphate  (cytosol)
   Genes: Pd630_LPD09005048

7. Hydrogenobyrinate  <=> Hydrogenobyrinate a,c diamide, EC 6.3.5.9
   2 H2O + 2 ATP + 2 L-Glutamine + Hydrogenobyrinate <-> 2 ADP + 2 Phosphate + 2 L-Glutamate + Hydrogenobyrinate diamide  (cytosol)

8. hydrogenobyrinic-acid-a,c-diamide:cobalt cobalt-ligase (ADP-forming), EC 6.6.1.2
   H2O + ATP + Co2+ + Hydrogenobyrinate diamide <-> ADP + Phosphate + H+ + Cob(II)yrinate diamide  (cytosol)
   Genes: Pd630_LPD000252 or Pd630_LPD07971

9. Bilirubin beta-diglucuronide glucuronosohydrolase, EC 1.-.-.-, 3.2.1.31
   2 H2O + 3 AH2 + Bilirubin-bisglucuronoside <-> 3 A + 2 Glucuronate + D-Urobilinogen  (cytosol)

10. S-adenosyl-L-methionine:precorrin-4 C11 methyltransferase, EC 2.1.1.133
   S-Adenosyl-L-methionine + Precorrin 4 <-> S-Adenosyl-homocysteine + Precorrin 5  (cytosol)

11. S-adenosyl-L-methionine:magnesium-protoporphyrin-IX O-methyltransferase, EC 2.1.1.11
   S-Adenosyl-L-methionine + Mg-protoporphyrin IX <-> S-Adenosyl-homocysteine + Mg-Protoporphyrin IX 13-monomethyl ester  (cytosol)

12. S-Adenosyl-L-methionine:1-precorrin-6Y C5,15-methyltransferase (C-12-decarboxylating), EC 2.1.1.132
   2 S-Adenosyl-L-methionine + Precorrin 6B <-> CO2 + 2 S-Adenosyl-homocysteine + Precorrin 8  (cytosol)

13. uroporphyrinogen methyltransferase, EC 2.1.1.107
   2 S-Adenosyl-L-methionine + UroporphyrinogenIII <-> 2 S-Adenosyl-homocysteine + Precorrin 2  (cytosol)

14. S-Adenosyl-L-methionine:uroporphyrin-III C-methyltransferase, EC 4.99.1.4
   2 H+ + Siroheme <-> Sirohydrochlorin + Fe+2  (cytosol)

15. sirohydrochlorin cobalt-lyase, EC 4.99.1.3
   Co2+ + Sirohydrochlorin <-> 2 H+ + Cobalt-precorrin 2  (cytosol)

16. ferroxidase, iron II:oxygen oxidoreductase, EC 1.16.3.1
   O2 + 4 H+ + 4 Fe+2 <-> 2 H2O + 4 Fe+3  (cytosol)

17. RXN0-6258.p, EC 4.99.1.1
   Protoporphyrin + Fe+2 <-> Heme + 2 H+  (cytosol)

18. Nicotinate-nucleotide:dimethylbenzimidazole phospho-D-ribosyltransferase, EC 2.4.2.21
   Nicotinate ribonucleotide + Dimethylbenzimidazole <-> H+ + Niacin + alpha-Ribazole 5'-phosphate  (cytosol)
   Genes: Pd630_LPD05242

19. uroporphyrinogen III decarboxylase, EC 4.1.1.37
   UroporphyrinogenIII <-> 4 CO2 + CoproporphyrinogenIII  (cytosol)
   Genes: Pd630_LPD03483

20. protoporphyrinogen-IX:oxygen oxidoreductase, EC 1.3.3.4
   3 O2 + ProtoporphyrinogenIX <-> 3 H2O2 + Protoporphyrin  (cytosol)
   Genes: Pd630_LPD120512

21. RXN1F-20.e, EC 6.6.1.1
   H2O + ATP + Mg + Protoporphyrin <-> ADP + Phosphate + 2 H+ + Mg-protoporphyrin IX  (cytosol)

22. ATP:cob(I)alamin Co-beta-adenosyltransferase, EC 2.5.1.17
   ATP + Cbl <-> Calomide + Triphosphate  (cytosol)

23. CobS, EC 2.7.8.26
   GMP + Calomide <-> alpha-Ribazole + Adenosylcobinamide-GDP  (cytosol)
   Genes: Pd630_LPD05243

24. precorrin-6Y:NADP+ oxidoreductase, EC 1.3.1.54
   NADP + Precorrin 6B <-> NADPH + H+ + Precorrin 6A  (cytosol)

Genes: Pd630_LPD0908312, Pd630_LPD05243, Pd630_LPD09005048, Pd630_LPD000252, Pd630_LPD07971, Pd630_LPD0904870, Pd630_LPD0908316, Pd630_LPD0908315, Pd630_LPD0908314, Pd630_LPD05242, Pd630_LPD03483, Pd630_LPD120512